A KEGG organism pathway
Organism: Chromobacterium vaccinii (Prokaryotes > Bacteria > Betaproteobacteria > Chromobacterium)
The steps and any description are KEGG's general ones. This genome's genes are matched to them by orthology.
Only part of this genome's gene assignments is listed here.

Reaction sequence 1
1) Pyruvate => (S)-2-Acetolactate. (S)-2-Acetolactate + CO2 <=> 2 Pyruvate (R00226, EC 2.2.1.6). Catalysed by acetolactate synthase I/II/III large subunit: BKX93_10195, BKX93_12410; acetolactate synthase I/III small subunit: BKX93_12405.
2) (S)-2-Acetolactate <=> 3-Hydroxy-3-methyl-2-oxobutanoic acid (R05071, EC 1.1.1.86). Catalysed by ketol-acid reductoisomerase: BKX93_12400.
3) 3-Hydroxy-3-methyl-2-oxobutanoic acid => (R)-2,3-Dihydroxy-3-methylbutanoate. (R)-2,3-Dihydroxy-3-methylbutanoate + NADP+ <=> 3-Hydroxy-3-methyl-2-oxobutanoic acid + NADPH + H+ (R04440, EC 1.1.1.86). Catalysed by ketol-acid reductoisomerase: BKX93_12400.
* Alternative to steps 2-3: (S)-2-Acetolactate => (R)-2,3-Dihydroxy-3-methylbutanoate. (R)-2,3-Dihydroxy-3-methylbutanoate + NADP+ <=> (S)-2-Acetolactate + NADPH + H+ (R04439, EC 1.1.1.86). Catalysed by ketol-acid reductoisomerase: BKX93_12400.
4) (R)-2,3-Dihydroxy-3-methylbutanoate => 3-Methyl-2-oxobutanoic acid. (R)-2,3-Dihydroxy-3-methylbutanoate <=> 3-Methyl-2-oxobutanoic acid + H2O (R04441, EC 4.2.1.9). Catalysed by dihydroxy-acid dehydratase: BKX93_19300.
5) 3-Methyl-2-oxobutanoic acid <=> L-Valine. L-Valine + 2-Oxoglutarate <=> 3-Methyl-2-oxobutanoic acid + L-Glutamate (R01214, EC 2.6.1.42). Catalysed by branched-chain amino acid aminotransferase: BKX93_00710.
6) New starting compound: 2-Oxobutanoate => (S)-2-Aceto-2-hydroxybutanoate. Pyruvate + 2-Oxobutanoate <=> (S)-2-Aceto-2-hydroxybutanoate + CO2 (R08648, EC 2.2.1.6). Catalysed by acetolactate synthase I/II/III large subunit: BKX93_10195, BKX93_12410; acetolactate synthase I/III small subunit: BKX93_12405.
7) (S)-2-Aceto-2-hydroxybutanoate <=> (R)-3-Hydroxy-3-methyl-2-oxopentanoate (R05069, EC 1.1.1.86). Catalysed by ketol-acid reductoisomerase: BKX93_12400.
8) (R)-3-Hydroxy-3-methyl-2-oxopentanoate => (R)-2,3-Dihydroxy-3-methylpentanoate. (R)-2,3-Dihydroxy-3-methylpentanoate + NADP+ <=> (R)-3-Hydroxy-3-methyl-2-oxopentanoate + NADPH + H+ (R05068, EC 1.1.1.86). Catalysed by ketol-acid reductoisomerase: BKX93_12400.
9) (R)-2,3-Dihydroxy-3-methylpentanoate => (S)-3-Methyl-2-oxopentanoic acid. (R)-2,3-Dihydroxy-3-methylpentanoate <=> (S)-3-Methyl-2-oxopentanoic acid + H2O (R05070, EC 4.2.1.9). Catalysed by dihydroxy-acid dehydratase: BKX93_19300.
10) (S)-3-Methyl-2-oxopentanoic acid <=> L-Isoleucine. L-Isoleucine + 2-Oxoglutarate <=> (S)-3-Methyl-2-oxopentanoic acid + L-Glutamate (R02199, EC 2.6.1.42). Catalysed by branched-chain amino acid aminotransferase: BKX93_00710.

Reaction sequence 2
1) L-Aspartate => 4-Phospho-L-aspartate. ATP + L-Aspartate <=> ADP + 4-Phospho-L-aspartate (R00480, EC 2.7.2.4). Catalysed by aspartate kinase: BKX93_18150.
2) 4-Phospho-L-aspartate => L-Aspartate 4-semialdehyde. L-Aspartate 4-semialdehyde + Orthophosphate + NADP+ <=> 4-Phospho-L-aspartate + NADPH + H+ (R02291, EC 1.2.1.11). Catalysed by aspartate-semialdehyde dehydrogenase: BKX93_04355, BKX93_04360.
3) L-Aspartate 4-semialdehyde => (2S,4S)-4-Hydroxy-2,3,4,5-tetrahydrodipicolinate. L-Aspartate 4-semialdehyde + Pyruvate <=> (2S,4S)-4-Hydroxy-2,3,4,5-tetrahydrodipicolinate + H2O (R10147, EC 4.3.3.7). Catalysed by 4-hydroxy-tetrahydrodipicolinate synthase: BKX93_00480, BKX93_08765.
4) (2S,4S)-4-Hydroxy-2,3,4,5-tetrahydrodipicolinate => 2,3,4,5-Tetrahydrodipicolinate. 2,3,4,5-Tetrahydrodipicolinate + NAD+ + H2O <=> (2S,4S)-4-Hydroxy-2,3,4,5-tetrahydrodipicolinate + NADH + H+ (R04198, EC 1.17.1.8). Catalysed by 4-hydroxy-tetrahydrodipicolinate reductase: BKX93_22270. Alternatively: 2,3,4,5-Tetrahydrodipicolinate + NADP+ + H2O <=> (2S,4S)-4-Hydroxy-2,3,4,5-tetrahydrodipicolinate + NADPH + H+ (R04199, EC 1.17.1.8). Catalysed by 4-hydroxy-tetrahydrodipicolinate reductase: BKX93_22270.
5) 2,3,4,5-Tetrahydrodipicolinate => N-Succinyl-2-L-amino-6-oxoheptanedioate. Succinyl-CoA + 2,3,4,5-Tetrahydrodipicolinate + H2O <=> CoA + N-Succinyl-2-L-amino-6-oxoheptanedioate (R04365, EC 2.3.1.117). Catalysed by 2,3,4,5-tetrahydropyridine-2,6-dicarboxylate N-succinyltransferase: BKX93_13150.
6) N-Succinyl-2-L-amino-6-oxoheptanedioate => N-Succinyl-LL-2,6-diaminoheptanedioate. N-Succinyl-LL-2,6-diaminoheptanedioate + 2-Oxoglutarate <=> N-Succinyl-2-L-amino-6-oxoheptanedioate + L-Glutamate (R04475, EC 2.6.1.17). Catalysed by N-succinyldiaminopimelate aminotransferase: BKX93_13145.
7) N-Succinyl-LL-2,6-diaminoheptanedioate => LL-2,6-Diaminoheptanedioate. N-Succinyl-LL-2,6-diaminoheptanedioate + H2O <=> Succinate + LL-2,6-Diaminoheptanedioate (R02734, EC 3.5.1.18). Catalysed by succinyl-diaminopimelate desuccinylase: BKX93_20290.
8) LL-2,6-Diaminoheptanedioate <=> meso-2,6-Diaminoheptanedioate (R02735, EC 5.1.1.7). Catalysed by diaminopimelate epimerase: BKX93_03465.
9) meso-2,6-Diaminoheptanedioate => L-Lysine. meso-2,6-Diaminoheptanedioate <=> L-Lysine + CO2 (R00451, EC 4.1.1.20). Catalysed by diaminopimelate decarboxylase: BKX93_09605, BKX93_10515, BKX93_22135.

Reaction sequence 3
1) 5-Phospho-alpha-D-ribose 1-diphosphate => 1-(5-Phospho-D-ribosyl)-ATP. 1-(5-Phospho-D-ribosyl)-ATP + Diphosphate <=> ATP + 5-Phospho-alpha-D-ribose 1-diphosphate (R01071, EC 2.4.2.17). Catalysed by ATP phosphoribosyltransferase: BKX93_12300.
2) 1-(5-Phospho-D-ribosyl)-ATP => Phosphoribosyl-AMP. 1-(5-Phospho-D-ribosyl)-ATP + H2O <=> Phosphoribosyl-AMP + Diphosphate (R04035, EC 3.6.1.31). Catalysed by phosphoribosyl-ATP pyrophosphohydrolase: BKX93_12255.
3) Phosphoribosyl-AMP => 5-(5-Phospho-D-ribosylaminoformimino)-1-(5-phosphoribosyl)-imidazole-4-carboxamide. Phosphoribosyl-AMP + H2O <=> 5-(5-Phospho-D-ribosylaminoformimino)-1-(5-phosphoribosyl)-imidazole-4-carboxamide (R04037, EC 3.5.4.19). Catalysed by phosphoribosyl-AMP cyclohydrolase: hisI (BKX93_12260).
4) 5-(5-Phospho-D-ribosylaminoformimino)-1-(5-phosphoribosyl)-imidazole-4-carboxamide <=> N-(5'-Phospho-D-1'-ribulosylformimino)-5-amino-1-(5''-phospho-D-ribosyl)-4-imidazolecarboxamide (R04640, EC 5.3.1.16). Catalysed by phosphoribosylformimino-5-aminoimidazole carboxamide ribotide isomerase: BKX93_12270.
5) N-(5'-Phospho-D-1'-ribulosylformimino)-5-amino-1-(5''-phospho-D-ribosyl)-4-imidazolecarboxamide => D-erythro-1-(Imidazol-4-yl)glycerol 3-phosphate. N-(5'-Phospho-D-1'-ribulosylformimino)-5-amino-1-(5''-phospho-D-ribosyl)-4-imidazolecarboxamide + L-Glutamine <=> D-erythro-1-(Imidazol-4-yl)glycerol 3-phosphate + 1-(5'-Phosphoribosyl)-5-amino-4-imidazolecarboxamide + L-Glutamate (R04558, EC 4.3.2.10). Catalysed by imidazole glycerol-phosphate synthase subunit HisF: BKX93_12265; imidazole glycerol-phosphate synthase subunit HisH: BKX93_12275.
6) D-erythro-1-(Imidazol-4-yl)glycerol 3-phosphate => 3-(Imidazol-4-yl)-2-oxopropyl phosphate. D-erythro-1-(Imidazol-4-yl)glycerol 3-phosphate <=> 3-(Imidazol-4-yl)-2-oxopropyl phosphate + H2O (R03457, EC 4.2.1.19). Catalysed by imidazoleglycerol-phosphate dehydratase: BKX93_12280.
7) 3-(Imidazol-4-yl)-2-oxopropyl phosphate => L-Histidinol phosphate. L-Histidinol phosphate + 2-Oxoglutarate <=> 3-(Imidazol-4-yl)-2-oxopropyl phosphate + L-Glutamate (R03243, EC 2.6.1.9). Catalysed by histidinol-phosphate aminotransferase: BKX93_12285, BKX93_15235.
8) L-Histidinol phosphate => L-Histidinol. L-Histidinol phosphate + H2O <=> L-Histidinol + Orthophosphate (R03013, EC 3.1.3.15). Catalysed by histidinol-phosphatase: BKX93_08930.
9) L-Histidinol => L-Histidinal. L-Histidinol + NAD+ <=> L-Histidinal + NADH + H+ (R03012, EC 1.1.1.23). Catalysed by histidinol dehydrogenase: BKX93_12295.
10) L-Histidinal => L-Histidine. L-Histidinal + H2O + NAD+ <=> L-Histidine + NADH + H+ (R01163, EC 1.1.1.23). Catalysed by histidinol dehydrogenase: BKX93_12295.

Reaction sequence 4
1) Phosphoenolpyruvate + D-Erythrose 4-phosphate => 2-Dehydro-3-deoxy-D-arabino-heptonate 7-phosphate. Phosphoenolpyruvate + D-Erythrose 4-phosphate + H2O <=> 2-Dehydro-3-deoxy-D-arabino-heptonate 7-phosphate + Orthophosphate (R01826, EC 2.5.1.54). Catalysed by 3-deoxy-7-phosphoheptulonate synthase: BKX93_14555, BKX93_20555; 3-deoxy-7-phosphoheptulonate synthase: BKX93_02350.
2) 2-Dehydro-3-deoxy-D-arabino-heptonate 7-phosphate => 3-Dehydroquinate. 2-Dehydro-3-deoxy-D-arabino-heptonate 7-phosphate <=> 3-Dehydroquinate + Orthophosphate (R03083, EC 4.2.3.4). Catalysed by 3-dehydroquinate synthase: aroB (BKX93_04580), BKX93_10840.
3) 3-Dehydroquinate => 3-Dehydroshikimate. 3-Dehydroquinate <=> 3-Dehydroshikimate + H2O (R03084, EC 4.2.1.10). Catalysed by 3-dehydroquinate dehydratase II: BKX93_17980.
4) 3-Dehydroshikimate => Shikimate. Shikimate + NADP+ <=> 3-Dehydroshikimate + NADPH + H+ (R02413, EC 1.1.1.25). Catalysed by shikimate dehydrogenase: BKX93_08805.
5) Shikimate => Shikimate 3-phosphate. ATP + Shikimate <=> ADP + Shikimate 3-phosphate (R02412, EC 2.7.1.71). Catalysed by shikimate kinase: BKX93_10835.
6) Shikimate 3-phosphate => 5-O-(1-Carboxyvinyl)-3-phosphoshikimate. Phosphoenolpyruvate + Shikimate 3-phosphate <=> Orthophosphate + 5-O-(1-Carboxyvinyl)-3-phosphoshikimate (R03460, EC 2.5.1.19). Catalysed by 3-phosphoshikimate 1-carboxyvinyltransferase: BKX93_05945.
7) 5-O-(1-Carboxyvinyl)-3-phosphoshikimate => Chorismate. 5-O-(1-Carboxyvinyl)-3-phosphoshikimate <=> Chorismate + Orthophosphate (R01714, EC 4.2.3.5). Catalysed by chorismate synthase: BKX93_19025.

Reaction sequence 5
1) Chorismate => Anthranilate. Chorismate + Ammonia <=> Anthranilate + Pyruvate + H2O (R00985, EC 4.1.3.27). Catalysed by anthranilate synthase component I: BKX93_00855; anthranilate synthase component II: BKX93_00840; anthranilate synthase: BKX93_12500. Alternatively: Chorismate + L-Glutamine <=> Anthranilate + Pyruvate + L-Glutamate (R00986, EC 4.1.3.27). Catalysed by anthranilate synthase component I: BKX93_00855; anthranilate synthase component II: BKX93_00840; anthranilate synthase: BKX93_12500.
2) Anthranilate => N-(5-Phospho-D-ribosyl)anthranilate. N-(5-Phospho-D-ribosyl)anthranilate + Diphosphate <=> Anthranilate + 5-Phospho-alpha-D-ribose 1-diphosphate (R01073, EC 2.4.2.18). Catalysed by anthranilate phosphoribosyltransferase: BKX93_00830.
3) N-(5-Phospho-D-ribosyl)anthranilate <=> 1-(2-Carboxyphenylamino)-1-deoxy-D-ribulose 5-phosphate (R03509, EC 5.3.1.24). Catalysed by phosphoribosylanthranilate isomerase: BKX93_04335.
4) 1-(2-Carboxyphenylamino)-1-deoxy-D-ribulose 5-phosphate => Indoleglycerol phosphate. 1-(2-Carboxyphenylamino)-1-deoxy-D-ribulose 5-phosphate <=> Indoleglycerol phosphate + CO2 + H2O (R03508, EC 4.1.1.48). Catalysed by indole-3-glycerol phosphate synthase: trpC (BKX93_04100).
5) Indoleglycerol phosphate => L-Tryptophan. L-Serine + Indoleglycerol phosphate <=> L-Tryptophan + D-Glyceraldehyde 3-phosphate + H2O (R02722, EC 4.2.1.20). Catalysed by tryptophan synthase alpha chain: BKX93_04325; tryptophan synthase beta chain: BKX93_04330.

Reaction sequence 6
1) Glycerone phosphate <=> D-Glyceraldehyde 3-phosphate. D-Glyceraldehyde 3-phosphate <=> Glycerone phosphate (R01015, EC 5.3.1.1). Catalysed by triosephosphate isomerase (TIM): BKX93_17740.
2) D-Glyceraldehyde 3-phosphate <=> 3-Phospho-D-glyceroyl phosphate. D-Glyceraldehyde 3-phosphate + Orthophosphate + NAD+ <=> 3-Phospho-D-glyceroyl phosphate + NADH + H+ (R01061, EC 1.2.1.12). Catalysed by glyceraldehyde 3-phosphate dehydrogenase (phosphorylating): BKX93_12540, BKX93_14470.
3) 3-Phospho-D-glyceroyl phosphate <=> 3-Phospho-D-glycerate. ATP + 3-Phospho-D-glycerate <=> ADP + 3-Phospho-D-glyceroyl phosphate (R01512, EC 2.7.2.3). Catalysed by phosphoglycerate kinase: BKX93_14475.
4) 3-Phospho-D-glycerate <=> 2-Phospho-D-glycerate. 2-Phospho-D-glycerate <=> 3-Phospho-D-glycerate (R01518, EC 5.4.2.11, 5.4.2.12). Catalysed by 2,3-bisphosphoglycerate-independent phosphoglycerate mutase: BKX93_07485; 2,3-bisphosphoglycerate-dependent phosphoglycerate mutase: BKX93_06850.
5) 2-Phospho-D-glycerate <=> Phosphoenolpyruvate. 2-Phospho-D-glycerate <=> Phosphoenolpyruvate + H2O (R00658, EC 4.2.1.11). Catalysed by enolase 1/2/3: BKX93_08025.
6) Phosphoenolpyruvate => Pyruvate. ATP + Pyruvate <=> ADP + Phosphoenolpyruvate (R00200, EC 2.7.1.40). Catalysed by pyruvate kinase: BKX93_14175.

Reaction sequence 7
1) L-Aspartate => 4-Phospho-L-aspartate. Reaction R00480 (BKX93_18150), as in step 1 of reaction sequence 2.
2) 4-Phospho-L-aspartate => L-Aspartate 4-semialdehyde. Reaction R02291 (BKX93_04355, BKX93_04360), as in step 2 of reaction sequence 2.
3) L-Aspartate 4-semialdehyde => L-Homoserine. L-Homoserine + NAD+ <=> L-Aspartate 4-semialdehyde + NADH + H+ (R01773, EC 1.1.1.3). Catalysed by homoserine dehydrogenase: BKX93_18030. Alternatively: L-Homoserine + NADP+ <=> L-Aspartate 4-semialdehyde + NADPH + H+ (R01775, EC 1.1.1.3). Catalysed by homoserine dehydrogenase: BKX93_18030.
4) L-Homoserine => O-Phospho-L-homoserine. ATP + L-Homoserine <=> ADP + O-Phospho-L-homoserine (R01771, EC 2.7.1.39). Catalysed by homoserine kinase type II: BKX93_11500.
5) O-Phospho-L-homoserine => L-Threonine. O-Phospho-L-homoserine + H2O <=> L-Threonine + Orthophosphate (R01466, EC 4.2.3.1). Catalysed by threonine synthase: BKX93_18040.

Reaction sequence 8
1) D-Fructose 6-phosphate + D-Glyceraldehyde 3-phosphate <=> D-Erythrose 4-phosphate + D-Xylulose 5-phosphate (R01067, EC 2.2.1.1). Catalysed by transketolase: BKX93_14465.
2) D-Erythrose 4-phosphate + D-Fructose 6-phosphate <=> Sedoheptulose 7-phosphate + D-Glyceraldehyde 3-phosphate. Sedoheptulose 7-phosphate + D-Glyceraldehyde 3-phosphate <=> D-Erythrose 4-phosphate + D-Fructose 6-phosphate (R08575, EC 2.2.1.2). Catalysed by transaldolase: BKX93_12520.
3) Sedoheptulose 7-phosphate + D-Glyceraldehyde 3-phosphate <=> D-Ribose 5-phosphate + D-Xylulose 5-phosphate (R01641, EC 2.2.1.1). Catalysed by transketolase: BKX93_14465.
4) D-Xylulose 5-phosphate <=> D-Ribulose 5-phosphate. D-Ribulose 5-phosphate <=> D-Xylulose 5-phosphate (R01529, EC 5.1.3.1). Catalysed by ribulose-phosphate 3-epimerase: BKX93_00870.
5) D-Ribulose 5-phosphate <=> D-Ribose 5-phosphate. D-Ribose 5-phosphate <=> D-Ribulose 5-phosphate (R01056, EC 5.3.1.6). Catalysed by ribose 5-phosphate isomerase A: BKX93_19220.

Reaction sequence 9
1) 3-Phospho-D-glycerate <=> 3-Phosphonooxypyruvate. 3-Phospho-D-glycerate + NAD+ <=> 3-Phosphonooxypyruvate + NADH + H+ (R01513, EC 1.1.1.95). Catalysed by D-3-phosphoglycerate dehydrogenase / 2-oxoglutarate reductase: BKX93_16245.
2) 3-Phosphonooxypyruvate <=> O-Phospho-L-serine. O-Phospho-L-serine + 2-Oxoglutarate <=> 3-Phosphonooxypyruvate + L-Glutamate (R04173, EC 2.6.1.52). Catalysed by phosphoserine aminotransferase: BKX93_01380.
3) O-Phospho-L-serine => L-Serine. O-Phospho-L-serine + H2O <=> L-Serine + Orthophosphate (R00582, EC 3.1.3.3). Catalysed by phosphoserine phosphatase: BKX93_08335.

Reaction sequence 10
1) Chorismate <=> Prephenate (R01715, EC 5.4.99.5). Catalysed by chorismate mutase / prephenate dehydratase: BKX93_02335.
2) Prephenate => Phenylpyruvate. Prephenate <=> Phenylpyruvate + H2O + CO2 (R01373, EC 4.2.1.51, 4.2.1.91). Catalysed by cyclohexadienyl dehydratase: BKX93_14295; chorismate mutase / prephenate dehydratase: BKX93_02335.
3) Phenylpyruvate => L-Phenylalanine. L-Phenylalanine + 2-Oxoglutarate <=> Phenylpyruvate + L-Glutamate (R00694, EC 2.6.1.57, 2.6.1.9). Catalysed by histidinol-phosphate aminotransferase: BKX93_12285, BKX93_15235; aromatic-amino-acid transaminase: BKX93_02470, BKX93_13780.

Reaction sequence 11
1) Chorismate => Prephenate. Reaction R01715 (BKX93_02335), as in step 1 of reaction sequence 10.
2) Prephenate => 3-(4-Hydroxyphenyl)pyruvate. Prephenate + NAD+ <=> 3-(4-Hydroxyphenyl)pyruvate + CO2 + NADH + H+ (R01728, EC 1.3.1.12). Catalysed by prephenate dehydrogenase: BKX93_07775.
3) 3-(4-Hydroxyphenyl)pyruvate => L-Tyrosine. L-Tyrosine + 2-Oxoglutarate <=> 3-(4-Hydroxyphenyl)pyruvate + L-Glutamate (R00734, EC 2.6.1.57, 2.6.1.9). Catalysed by histidinol-phosphate aminotransferase: BKX93_12285, BKX93_15235; aromatic-amino-acid transaminase: BKX93_02470, BKX93_13780.

Reaction sequence 12
1) Oxaloacetate + Acetyl-CoA => Citrate. Citrate + CoA <=> Acetyl-CoA + H2O + Oxaloacetate (R00351, EC 2.3.3.1, 2.3.3.5). Catalysed by citrate synthase: BKX93_18415; 2-methylcitrate synthase: BKX93_00520.
2) Citrate => Isocitrate. Citrate <=> cis-Aconitate + H2O (R01325, EC 4.2.1.3). Catalysed by aconitate hydratase 2 / 2-methylisocitrate dehydratase: BKX93_02660; aconitate hydratase A / 2-methylisocitrate dehydratase: BKX93_18700. Then: Isocitrate <=> cis-Aconitate + H2O (R01900, EC 4.2.1.3). Catalysed by aconitate hydratase 2 / 2-methylisocitrate dehydratase: BKX93_02660; aconitate hydratase A / 2-methylisocitrate dehydratase: BKX93_18700. Alternatively: Citrate <=> Isocitrate (R01324, EC 4.2.1.3). Catalysed by aconitate hydratase 2 / 2-methylisocitrate dehydratase: BKX93_02660; aconitate hydratase A / 2-methylisocitrate dehydratase: BKX93_18700.
3) Isocitrate => 2-Oxoglutarate. Isocitrate + NADP+ <=> Oxalosuccinate + NADPH + H+ (R01899, EC 1.1.1.42). Catalysed by isocitrate dehydrogenase: BKX93_09170. Then: Oxalosuccinate <=> 2-Oxoglutarate + CO2 (R00268, EC 1.1.1.42). Catalysed by isocitrate dehydrogenase: BKX93_09170. Alternatively: Isocitrate + NADP+ <=> 2-Oxoglutarate + CO2 + NADPH + H+ (R00267, EC 1.1.1.42). Catalysed by isocitrate dehydrogenase: BKX93_09170.

Reaction sequence 13
1) L-Glutamate => L-Glutamyl 5-phosphate. ATP + L-Glutamate <=> ADP + L-Glutamyl 5-phosphate (R00239, EC 2.7.2.11). Catalysed by glutamate 5-kinase: BKX93_16385.
2) L-Glutamyl 5-phosphate => L-Glutamate 5-semialdehyde. L-Glutamate 5-semialdehyde + Orthophosphate + NADP+ <=> L-Glutamyl 5-phosphate + NADPH + H+ (R03313, EC 1.2.1.41). Catalysed by glutamate-5-semialdehyde dehydrogenase: BKX93_15940.
3) L-Glutamate 5-semialdehyde => (S)-1-Pyrroline-5-carboxylate. L-Glutamate 5-semialdehyde <=> (S)-1-Pyrroline-5-carboxylate + H2O (R03314). Non-enzymatic.
4) (S)-1-Pyrroline-5-carboxylate => L-Proline. L-Proline + NADP+ <=> (S)-1-Pyrroline-5-carboxylate + NADPH + H+ (R01251, EC 1.5.1.2). Catalysed by pyrroline-5-carboxylate reductase: BKX93_14535.

Reaction sequence 14
1) Carbamoyl phosphate + L-Ornithine => L-Citrulline. Carbamoyl phosphate + L-Ornithine <=> Orthophosphate + L-Citrulline (R01398, EC 2.1.3.3). Catalysed by ornithine carbamoyltransferase: BKX93_00195, BKX93_09720.
2) L-Citrulline + L-Aspartate => N-(L-Arginino)succinate. ATP + L-Citrulline + L-Aspartate <=> AMP + Diphosphate + N-(L-Arginino)succinate (R01954, EC 6.3.4.5). Catalysed by argininosuccinate synthase: BKX93_00200.
3) N-(L-Arginino)succinate => L-Arginine + Fumarate. N-(L-Arginino)succinate <=> Fumarate + L-Arginine (R01086, EC 4.3.2.1). Catalysed by argininosuccinate lyase: BKX93_14845.

Reaction sequence 15
1) L-Serine => O-Acetyl-L-serine. L-Serine + Acetyl-CoA <=> O-Acetyl-L-serine + CoA (R00586, EC 2.3.1.30). Catalysed by serine O-acetyltransferase: BKX93_15210.
2) O-Acetyl-L-serine + Hydrogen sulfide => L-Cysteine. O-Acetyl-L-serine + Hydrogen sulfide <=> L-Cysteine + Acetate (R00897, EC 2.5.1.47). Catalysed by cysteine synthase: BKX93_08675, BKX93_08850.

Reaction sequence 16
1) L-Serine + L-Homocysteine => L-Cystathionine. L-Serine + L-Homocysteine <=> L-Cystathionine + H2O (R01290, EC 4.2.1.22). Catalysed by cystathionine beta-synthase: BKX93_07715.
2) L-Cystathionine => L-Cysteine. L-Cystathionine + H2O <=> L-Cysteine + Ammonia + 2-Oxobutanoate (R01001, EC 4.4.1.1). Catalysed by cystathionine gamma-lyase: BKX93_07710.

Reaction sequence 17 (genes listed for only part of it)
1) L-Aspartate => 4-Phospho-L-aspartate. Reaction R00480 (BKX93_18150), as in step 1 of reaction sequence 2.
2) 4-Phospho-L-aspartate => L-Aspartate 4-semialdehyde. Reaction R02291 (BKX93_04355, BKX93_04360), as in step 2 of reaction sequence 2.
3) L-Aspartate 4-semialdehyde => L-Homoserine. Reaction R01773 (BKX93_18030), as in step 3 of reaction sequence 7. Alternatively: Reaction R01775 (BKX93_18030), as in step 3 of reaction sequence 7.
4) L-Homoserine => O-Succinyl-L-homoserine. Succinyl-CoA + L-Homoserine <=> CoA + O-Succinyl-L-homoserine (R01777, EC 2.3.1.46). Catalysed by homoserine O-acetyltransferase/O-succinyltransferase: BKX93_11440.
5) O-Succinyl-L-homoserine => L-Cystathionine. Reaction R03260.
6) From the product of step 3: L-Homoserine => O-Phospho-L-homoserine. Reaction R01771 (BKX93_11500), as in step 4 of reaction sequence 7.
7) O-Phospho-L-homoserine => L-Cystathionine. Reaction R13363.
8) L-Cystathionine => L-Homocysteine. Reaction R01286.
9) L-Homocysteine => L-Methionine. 5-Methyltetrahydrofolate + L-Homocysteine <=> Tetrahydrofolate + L-Methionine (R00946, EC 2.1.1.13). Catalysed by 5-methyltetrahydrofolate--homocysteine methyltransferase: BKX93_14405. Alternatively: 5-Methyltetrahydropteroyltri-L-glutamate + L-Homocysteine <=> Tetrahydropteroyltri-L-glutamate + L-Methionine (R04405, EC 2.1.1.14). Catalysed by 5-methyltetrahydropteroyltriglutamate--homocysteine methyltransferase: BKX93_08880.

Reaction sequence 18 (genes listed for only part of it)
1) L-Glutamate => N-Acetyl-L-glutamate. Acetyl-CoA + L-Glutamate <=> CoA + N-Acetyl-L-glutamate (R00259, EC 2.3.1.1). Catalysed by glutamate N-acetyltransferase / amino-acid N-acetyltransferase: BKX93_13005; amino-acid N-acetyltransferase: BKX93_07500.
2) N-Acetyl-L-glutamate => N-Acetyl-L-glutamate 5-phosphate. ATP + N-Acetyl-L-glutamate <=> ADP + N-Acetyl-L-glutamate 5-phosphate (R02649, EC 2.7.2.8). Catalysed by acetylglutamate kinase: BKX93_10365.
3) N-Acetyl-L-glutamate 5-phosphate => N-Acetyl-L-glutamate 5-semialdehyde. N-Acetyl-L-glutamate 5-semialdehyde + Orthophosphate + NADP+ <=> N-Acetyl-L-glutamate 5-phosphate + NADPH + H+ (R03443, EC 1.2.1.38). Catalysed by N-acetyl-gamma-glutamyl-phosphate reductase: BKX93_09325.
4) N-Acetyl-L-glutamate 5-semialdehyde => N-Acetylornithine. Reaction R02283.
5) N-Acetylornithine + Carbamoyl phosphate => N-Acetyl-L-citrulline. Reaction R07245.
6) N-Acetyl-L-citrulline => L-Citrulline. N-Acetyl-L-citrulline + H2O <=> Acetate + L-Citrulline (R09107, EC 3.5.1.16). Catalysed by acetylornithine deacetylase: BKX93_02455.
7) L-Citrulline + L-Aspartate => N-(L-Arginino)succinate. Reaction R01954 (BKX93_00200), as in step 2 of reaction sequence 14.
8) N-(L-Arginino)succinate => L-Arginine + Fumarate. Reaction R01086 (BKX93_14845), as in step 3 of reaction sequence 14.

Reaction sequence 19 (genes listed for only part of it)
1) L-Glutamate => N-Acetyl-L-glutamate. Reaction R00259 (BKX93_13005, BKX93_07500), as in step 1 of reaction sequence 18.
2) N-Acetyl-L-glutamate => N-Acetyl-L-glutamate 5-phosphate. Reaction R02649 (BKX93_10365), as in step 2 of reaction sequence 18.
3) N-Acetyl-L-glutamate 5-phosphate => N-Acetyl-L-glutamate 5-semialdehyde. Reaction R03443 (BKX93_09325), as in step 3 of reaction sequence 18.
4) N-Acetyl-L-glutamate 5-semialdehyde => N-Acetylornithine. Reaction R02283.
5) N-Acetylornithine => L-Ornithine. N-Acetylornithine + H2O <=> Acetate + L-Ornithine (R00669, EC 3.5.1.16). Catalysed by acetylornithine deacetylase: BKX93_02455. Alternatively: N-Acetylornithine + L-Glutamate <=> L-Ornithine + N-Acetyl-L-glutamate (R02282, EC 2.3.1.35). Catalysed by glutamate N-acetyltransferase / amino-acid N-acetyltransferase: BKX93_13005.

Reaction sequence 20 (genes listed for only part of it)
1) Pyruvate => (R)-2-Methylmalate. Reaction R07399.
2) (R)-2-Methylmalate => 2-Methylmaleate. (R)-2-Methylmalate <=> 2-Methylmaleate + H2O (R03896, EC 4.2.1.35). Catalysed by 3-isopropylmalate/(R)-2-methylmalate dehydratase large subunit: BKX93_00810, BKX93_04405; 3-isopropylmalate/(R)-2-methylmalate dehydratase small subunit: BKX93_00805, BKX93_04395.
3) 2-Methylmaleate => D-erythro-3-Methylmalate. 2-Methylmaleate + H2O <=> D-erythro-3-Methylmalate (R03898, EC 4.2.1.35). Catalysed by 3-isopropylmalate/(R)-2-methylmalate dehydratase large subunit: BKX93_00810, BKX93_04405; 3-isopropylmalate/(R)-2-methylmalate dehydratase small subunit: BKX93_00805, BKX93_04395.
4) D-erythro-3-Methylmalate => 2-Oxobutanoate. 2-Oxobutanoate + CO2 + NADH + H+ <=> D-erythro-3-Methylmalate + NAD+ (R00994, EC 1.1.1.85). Catalysed by 3-isopropylmalate dehydrogenase: BKX93_04375.

Reaction sequence 21 (genes listed for only part of it)
1) D-Ribulose 5-phosphate + Formaldehyde <=> D-arabino-Hex-3-ulose 6-phosphate. Reaction R05338.
2) D-arabino-Hex-3-ulose 6-phosphate <=> D-Fructose 6-phosphate. Reaction R05339.
3) D-Fructose 6-phosphate <=> D-Fructose 1,6-bisphosphate. ATP + D-Fructose 6-phosphate <=> ADP + D-Fructose 1,6-bisphosphate (R00756, EC 2.7.1.11). Catalysed by ATP-dependent phosphofructokinase / diphosphate-dependent phosphofructokinase: BKX93_21935.
4) D-Fructose 1,6-bisphosphate <=> D-Glyceraldehyde 3-phosphate. D-Fructose 1,6-bisphosphate <=> Glycerone phosphate + D-Glyceraldehyde 3-phosphate (R01068, EC 4.1.2.13). Catalysed by fructose-bisphosphate aldolase, class II: BKX93_14485.

Further reactions
* L-Threonine => 2-Oxobutanoate. L-Threonine <=> 2-Oxobutanoate + Ammonia (R00996, EC 4.3.1.19). Catalysed by threonine dehydratase: BKX93_06215, BKX93_06995.
* L-Methionine => S-Adenosyl-L-methionine. Orthophosphate + Diphosphate + S-Adenosyl-L-methionine <=> ATP + L-Methionine + H2O (R00177, EC 2.5.1.6). Catalysed by S-adenosylmethionine synthetase: BKX93_17860.
* Prephenate => L-Arogenate. Oxaloacetate + L-Arogenate <=> L-Aspartate + Prephenate (R01731, EC 2.6.1.57). Catalysed by aromatic-amino-acid transaminase: BKX93_02470, BKX93_13780.
* L-Arogenate => L-Phenylalanine. L-Arogenate <=> L-Phenylalanine + H2O + CO2 (R00691, EC 4.2.1.51, 4.2.1.91). Catalysed by cyclohexadienyl dehydratase: BKX93_14295; chorismate mutase / prephenate dehydratase: BKX93_02335.
* D-Ribose 5-phosphate => 5-Phospho-alpha-D-ribose 1-diphosphate. ATP + D-Ribose 5-phosphate <=> AMP + 5-Phospho-alpha-D-ribose 1-diphosphate (R01049, EC 2.7.6.1). Catalysed by ribose-phosphate pyrophosphokinase: BKX93_17240.
* L-Aspartate 4-semialdehyde => L-2,4-Diaminobutanoate. L-Glutamate + L-Aspartate 4-semialdehyde <=> 2-Oxoglutarate + L-2,4-Diaminobutanoate (R06977, EC 2.6.1.76). Catalysed by diaminobutyrate-2-oxoglutarate transaminase: BKX93_22085.
* 3-Methyl-2-oxobutanoic acid => alpha-Isopropylmalate. alpha-Isopropylmalate + CoA <=> Acetyl-CoA + 3-Methyl-2-oxobutanoic acid + H2O (R01213, EC 2.3.3.13). Catalysed by 2-isopropylmalate synthase: BKX93_12370.
* alpha-Isopropylmalate => (2R,3S)-3-Isopropylmalate. (2R,3S)-3-Isopropylmalate <=> alpha-Isopropylmalate (R10170, EC 4.2.1.33). Catalysed by 3-isopropylmalate/(R)-2-methylmalate dehydratase large subunit: BKX93_00810, BKX93_04405; 3-isopropylmalate/(R)-2-methylmalate dehydratase small subunit: BKX93_00805, BKX93_04395.
* (2R,3S)-3-Isopropylmalate => 4-Methyl-2-oxopentanoate. (2R,3S)-3-Isopropylmalate + NAD+ <=> 4-Methyl-2-oxopentanoate + CO2 + NADH + H+ (R10052, EC 1.1.1.85). Catalysed by 3-isopropylmalate dehydrogenase: BKX93_04375.
* L-Aspartate => L-Asparagine. ATP + L-Aspartate + L-Glutamine + H2O <=> AMP + Diphosphate + L-Asparagine + L-Glutamate (R00578, EC 6.3.5.4). Catalysed by asparagine synthase (glutamine-hydrolysing): BKX93_11385, BKX93_17525, BKX93_21795.
* L-Glutamate => L-Glutamine. ATP + L-Glutamate + Ammonia <=> ADP + Orthophosphate + L-Glutamine (R00253, EC 6.3.1.2). Catalysed by glutamine synthetase: BKX93_00350, BKX93_08815, BKX93_15910, BKX93_20265.
* L-Glutamine => L-Glutamate. 2 L-Glutamate + NADP+ <=> L-Glutamine + 2-Oxoglutarate + NADPH + H+ (R00114, EC 1.4.1.13). Catalysed by glutamate synthase (NADPH) large chain: BKX93_17340; glutamate synthase (NADPH) small chain: BKX93_17345.
* L-Threonine <=> Glycine. L-Threonine <=> Glycine + Acetaldehyde (R00751, EC 4.1.2.48). Catalysed by threonine aldolase: BKX93_15840.
* Glycine <=> L-Serine. 5,10-Methylenetetrahydrofolate + Glycine + H2O <=> Tetrahydrofolate + L-Serine (R00945, EC 2.1.2.1). Catalysed by glycine hydroxymethyltransferase: glyA (BKX93_19345).
* L-Serine => Pyruvate. L-Serine <=> Pyruvate + Ammonia (R00220, EC 4.3.1.17, 4.3.1.19). Catalysed by L-serine dehydratase: BKX93_05050, BKX93_20065; threonine dehydratase: BKX93_06215, BKX93_06995.
* 2-Oxoglutarate <=> L-Glutamate. L-Alanine + 2-Oxoglutarate <=> Pyruvate + L-Glutamate (R00258, EC 2.6.1.2). Catalysed by alanine-synthesizing transaminase: BKX93_18025.
* (S)-1-Pyrroline-5-carboxylate => L-Proline. L-Proline + NAD+ <=> (S)-1-Pyrroline-5-carboxylate + NADH + H+ (R01248, EC 1.5.1.2). Catalysed by pyrroline-5-carboxylate reductase: BKX93_14535.
* O-Phospho-L-serine => L-Cysteine. O-Phospho-L-serine + Hydrogen sulfide <=> L-Cysteine + Orthophosphate (R07274, EC 2.5.1.47). Catalysed by cysteine synthase: BKX93_08675, BKX93_08850.
* L-Phenylalanine => L-Tyrosine. Tetrahydrobiopterin + L-Phenylalanine + Oxygen <=> Dihydrobiopterin + L-Tyrosine + H2O (R01795, EC 1.14.16.1). Catalysed by phenylalanine-4-hydroxylase: BKX93_06635.
* O-Acetyl-L-serine => S-Sulfo-L-cysteine. O-Acetyl-L-serine + Thiosulfate <=> S-Sulfo-L-cysteine + Acetate (R03132, EC 2.5.1.144). Catalysed by S-sulfo-L-cysteine synthase (O-acetyl-L-serine-dependent): BKX93_05855.
* L-Histidinol => L-Histidine. L-Histidinol + 2 NAD+ + H2O <=> L-Histidine + 2 NADH + 2 H+ (R01158, EC 1.1.1.23). Catalysed by histidinol dehydrogenase: BKX93_12295.
* L-Leucine <=> 4-Methyl-2-oxopentanoate. L-Leucine + 2-Oxoglutarate <=> 4-Methyl-2-oxopentanoate + L-Glutamate (R01090, EC 2.6.1.42). Catalysed by branched-chain amino acid aminotransferase: BKX93_00710.

This pathway is Biosynthesis of amino acids - Chromobacterium vaccinii.
KEGG pathway cvc01230
Class: Pathway map

Modules complete in this genome
* Valine/isoleucine biosynthesis, pyruvate => valine / 2-oxobutanoate => isoleucine (M00019)
* Serine biosynthesis, glycerate-3P => serine (M00020)
* Cysteine biosynthesis, serine => cysteine (M00021)
* Shikimate pathway, phosphoenolpyruvate + erythrose-4P => chorismate (M00022)
* Tryptophan biosynthesis, chorismate => tryptophan (M00023)
* Phenylalanine biosynthesis, chorismate => phenylpyruvate => phenylalanine (M00024)
* Tyrosine biosynthesis, chorismate => HPP => tyrosine (M00025)
* Histidine biosynthesis, PRPP => histidine (M00026)
* Cysteine biosynthesis, homocysteine + serine => cysteine (M00338)
* Citrate cycle, first carbon oxidation, oxaloacetate => 2-oxoglutarate (M00010)
* Glycolysis, core module involving three-carbon compounds (M00002)
* PRPP biosynthesis, ribose-5P => PRPP (M00005)
* Pentose phosphate pathway, non-oxidative phase, fructose-6P => ribose-5P (M00007)
* Proline biosynthesis, glutamate => proline (M00015)
* Lysine biosynthesis, succinyl-DAP pathway, aspartate => lysine (M00016)
* Threonine biosynthesis, aspartate => homoserine => threonine (M00018)
* Isoleucine biosynthesis, threonine => 2-oxobutanoate => isoleucine (M00570)
* Leucine biosynthesis, 2-oxoisovalerate => 2-oxoisocaproate (M00432)
* Arginine biosynthesis, ornithine => arginine (M00844)
